One subsystem of AA2 (Toepfer-Lab/C7-maize-syncom), a genome-scale metabolic model of an organism or community that the file does not name: 9 reactions and 15 genes.
The model file names no subsystems; reactions are grouped by the subsystem or pathway that their identifiers have in BiGG, VMH, KEGG or MetaCyc, so a group may be only a fragment of its pathway.

1. Alanine racemase, EC 5.1.1.1
   L-Alanine <=> D-Alanine  (cytosol)
   Genes: WP_079212178.1 or WP_079212316.1 or WP_079213727.1

2. D-Amino acid dehydrogenase, EC 1.4.99.1
   D-Alanine + FAD + H2O => FADH2 + Ammonium + Pyruvate  (cytosol)
   Genes: WP_079212179.1

3. L-alanine transaminase, EC 2.6.1.2
   2-Oxoglutarate + L-Alanine <=> L-Glutamate + Pyruvate  (cytosol)
   Genes: WP_079211492.1 or WP_079211999.1

4. Aspartate transaminase, EC 2.6.1.1
   2-Oxoglutarate + L-Aspartate <=> L-Glutamate + Oxaloacetate  (cytosol)
   Genes: WP_007875930.1 or WP_079211492.1 or WP_079212629.1 or WP_079213773.1

5. Aspartate racemase, EC 5.1.1.13
   D-Aspartate <=> L-Aspartate  (cytosol)
   Genes: WP_079211572.1

6. Asparagine synthase (glutamine-hydrolysing), EC 6.3.5.4
   L-Aspartate + ATP + L-Glutamine + H2O => AMP + L-Asparagine + L-Glutamate + H+ + Diphosphate  (cytosol)
   Genes: WP_079212856.1 or WP_079213251.1

7. L-asparaginase, EC 3.5.1.1, 3.5.1.38, 3.5.5.4
   L-Asparagine + H2O => L-Aspartate + Ammonium  (cytosol)
   Genes: WP_079213310.1

8. L-aspartate oxidase, EC 1.4.3.16, 1.4.3.2
   L-Aspartate + H2O + O2 => Hydrogen peroxide + Ammonium + Oxaloacetate  (cytosol)
   Genes: WP_079213394.1

9. L-aspartase, EC 4.3.1.1
   L-Aspartate => Fumarate + Ammonium  (cytosol)
   Genes: WP_079213309.1

Genes: WP_079212178.1, WP_079212316.1, WP_079213727.1, WP_079211492.1, WP_079211999.1, WP_079213310.1, WP_079212856.1, WP_079213251.1, WP_079213394.1, WP_079211572.1, WP_079213309.1, WP_007875930.1, WP_079212629.1, WP_079213773.1, WP_079212179.1

Subsystem: Alanine and Aspartate Metabolism